Folate Metabolism in Acinetobacter pittii PHEA 2
Subsystem of EMBL GEMs Acinetobacter pittii PHEA 2, a genome-scale metabolic model of Acinetobacter pittii PHEA 2. It holds 11 reactions and 11 genes.
The model file names no subsystems; reactions are grouped by the subsystem or pathway that their identifiers have in BiGG, VMH, KEGG or MetaCyc, so a group may be only a fragment of its pathway.

1. Glycolaldehyde dehydrogenase (GCALDD), EC 1.2.1.21
   Glycolaldehyde + H2O + NAD+ -> Glycolate + 2 H+ + NADH  (cytosol)
   Genes: YP_004994502.1 or YP_004994974.1 or YP_004995582.1

2. 2-amino-4-hydroxy-6-hydroxymethyldihydropteridine diphosphokinase (HPPK)
   ATP + 2 Amino 4 hydroxy 6 hydroxymethyl 7 8 dihydropteridine -> AMP + H+ + 2 Amino 4 hydroxy 6 hydroxymethyl 7 8 dihydropteridine diphosphate  (cytosol)

3. Dihydropteroate synthase (FOLD3), EC 2.5.1.15
   4-Aminobenzoate + 2 Amino 4 hydroxy 6 hydroxymethyl 7 8 dihydropteridine diphosphate -> Dihydropteroate + Diphosphate  (cytosol)
   Genes: YP_004996389.1

4. Methylenetetrahydrofolate dehydrogenase (NADP) (MTHFD), EC 1.5.1.5
   5,10-Methylenetetrahydrofolate + NADP+ <-> 5,10-Methenyltetrahydrofolate + NADPH  (cytosol)
   Genes: YP_004996385.1

5. Methenyltetrahydrofolate cyclohydrolase (MTHFC), EC 3.5.4.9
   H2O + 5,10-Methenyltetrahydrofolate <-> 10-Formyltetrahydrofolate + H+  (cytosol)
   Genes: YP_004996385.1

6. Formyltetrahydrofolate deformylase (FTHFD), EC 3.5.1.10
   10-Formyltetrahydrofolate + H2O -> Formate + H+ + 5,6,7,8-Tetrahydrofolate  (cytosol)
   Genes: YP_004997631.1

7. Tetrahydrofolate aminomethyltransferase (THFAT), EC 2.1.2.10
   H2O + 5,10-Methenyltetrahydrofolate -> 5-Formyltetrahydrofolate + H+  (cytosol)
   Genes: YP_004996068.1

8. Aminomethyltransferase (FOMETRi), EC 2.1.2.10
   5-Formyltetrahydrofolate + H+ -> H2O + 5,10-Methenyltetrahydrofolate  (cytosol)
   Genes: YP_004994582.1

9. 5 10 methylenetetrahydrofolatereductase  NADPH (MTHFR3), EC 1.5.1.20
   2 H+ + 5,10-Methylenetetrahydrofolate + NADPH -> 5-Methyltetrahydrofolate + NADP+  (cytosol)
   Genes: YP_004995507.1 or YP_004996096.1

10. Dihydrofolate reductase (DHFOR2)
   7,8-Dihydrofolate + NADP+ <-> NADPH + Folate  (cytosol)
   Genes: YP_004997637.1

11. Folate reductase (FOLR2), EC 1.5.1.3
   NADPH + Folate -> 7,8-Dihydrofolate + NADP+  (cytosol)
   Genes: YP_004997637.1